D-Alanine metabolism in Streptococcus suis S735
Subsystem of Path2Models BMID000000142805, a genome-scale metabolic model of Streptococcus suis S735. It holds 3 reactions and 4 genes.
The model assigns no subsystems; reactions are grouped by the KEGG pathway of their KEGG reaction, so a group may be only a fragment of its pathway. Arrows are two-way because the pipeline did not curate directions.

1. D-alanine:D-alanine ligase (ADP-forming) (MNXR614_i), EC 6.3.2.4
   H(+) + D-alanyl-D-alanine + ADP + phosphate <=> 2 D-alanine zwitterion + ATP  (intracellular)
   Genes: YYK_05650

2. alanine racemase (MNXR626_i), EC 5.1.1.1
   D-alanine zwitterion <=> L-alanine zwitterion  (intracellular)
   Genes: YYK_07735

3. D-Alanine:poly(ribitol phosphate) ligase (AMP-forming) (MNXR6700_i), EC 6.1.1.13
   H(+) + diphosphate(3-) + AMP + O-D-alanyl-poly(ribitol phosphate) <=> D-alanine zwitterion + poly(ribitol phosphate) + ATP  (intracellular)
   Genes: YYK_02820 or YYK_02830

Genes: YYK_05650, YYK_07735, YYK_02820, YYK_02830